One subsystem of shewanella_lactate_anaerobic_pyruvate (Paras119/omics_integration), a genome-scale metabolic model of Shewanella oneidensis MR-1: 5 reactions and 2 genes.
The model file names no subsystems; reactions are grouped by the subsystem or pathway that their identifiers have in BiGG, VMH, KEGG or MetaCyc, so a group may be only a fragment of its pathway.

1. Tetradecanoyl-[acyl-carrier protein]:malonyl-CoA C-acyltransferase(decarboxylating, oxoacyl- and enoyl-reducing and thioester-hydrolysing), EC 1.3.1.10, 2.3.1.85
   NADP + Myristoyl-ACP -> (2E)-Tetradecenoyl-[acp] + 2 H+ + NADPH  (cytosol)
   KEGG R04967; MetaNetX MNXR109256

2. (3R)-3-Hydroxypalmitoyl-[acyl-carrier-protein] hydro-lyase, EC 4.2.1.59, 2.3.1.85, 4.2.1.61, 2.3.1.86
   H2O + (2E)-Tetradecenoyl-[acp] -> HMA  (cytosol)
   KEGG R04568; MetaNetX MNXR94879

3. Malonyl-CoA:[acyl-carrier-protein] S-malonyltransferase, EC 2.3.1.39, 2.3.1.85, 2.3.1.86
   H+ + Malonyl-CoA + ACP <-> CoA + Malonyl-acyl-carrierprotein-  (cytosol)
   Genes: SO_4369 and SO_4368
   Rhea 41795; KEGG R01626; MetaNetX MNXR101421

4. fatty-acyl-ACP synthase (n-C18:0ACP), mitochondrial
   2 NADPH + Malonyl-acyl-carrierprotein- + Palmitoyl-ACP + 2 H+ -> 2 NADP + ACP + Octadecanoyl-ACP + CO2 + H2O  (cytosol)
   MetaNetX MNXR136019

5. acetyl-CoA:[acyl-carrier-protein] S-acetyltransferase, EC 2.3.1.85, 2.3.1.86, 2.3.1.38, 2.3.1.180, 2.3.1.179
   Acetyl-CoA + ACP <-> CoA + Acetyl-ACP  (cytosol)
   Genes: SO_4369 and SO_4368
   KEGG R01624; MetaNetX MNXR95376

Genes: SO_4369, SO_4368

Subsystem: Fatty acid biosynthesis